One subsystem of AGORA2 Escherichia coli TW00353, a genome-scale metabolic model of Escherichia coli TW00353, version 2.01: 190 reactions and 28 genes (part 1 of 2).

1. 14-methyl-hexa-decanoyl-ACP[acyl-carrier-protein] transferase, EC 2.3.1.180
   14-methyl-hexa-decanoyl-ACP + Coenzyme A ⇌ acyl carrier protein + fa12coa,Anteiso-C17:0 CoA Anteisoheptadecanoyl-CoA  (cytosol)
   Genes: BD92_RS16825
   MetaNetX MNXR53361

2. 2-methylbutanoyl-CoA[acyl-carrier-protein] transferase, EC 2.3.1.180
   2-methylbutanoyl-CoA(4-) + acyl carrier protein ⇌ 2-methylbutanoyl-ACP,2-methylbutyryl-ACP + Coenzyme A  (cytosol)
   Genes: BD92_RS16825
   MetaNetX MNXR53357

3. 12-methyl-tetra-decanoyl-ACP[acyl-carrier-protein] transferase, EC 2.3.1.180
   12-methyl-tetra-decanoyl-ACP + Coenzyme A ⇌ acyl carrier protein + fa4coa,Anteiso-C15:0 CoA Anteisopentadecanoyl-CoA  (cytosol)
   Genes: BD92_RS16825
   MetaNetX MNXR53360

4. 2-methylpropionyl-CoA[acyl-carrier-protein] transferase, EC 2.3.1.180
   acyl carrier protein + isobutyryl-CoA(4-) ⇌ 2-methylpropionyl-ACP,isobutyryl-ACP + Coenzyme A  (cytosol)
   Genes: BD92_RS16825
   MetaNetX MNXR53359

5. 14-methyl-pentadecanoyl-ACP[acyl-carrier-protein] transferase, EC 2.3.1.180
   14-methyl-pentadecanoyl-ACP + Coenzyme A ⇌ acyl carrier protein + fa6coa,Iso-C16:0 CoA Isohexadecanoyl-CoA  (cytosol)
   Genes: BD92_RS16825
   MetaNetX MNXR53365

6. 15-methyl-hexa-decanoyl-ACP[acyl-carrier-protein] transferase, EC 2.3.1.180
   15-methyl-hexa-decanoyl-ACP + Coenzyme A ⇌ acyl carrier protein + fa11coa, Iso-C17:0 CoA Isoheptadecanoyl-CoA  (cytosol)
   Genes: BD92_RS16825
   MetaNetX MNXR53363

7. 13-methyl-tetra-decanoyl-ACP[acyl-carrier-protein] transferase, EC 2.3.1.180
   13-methyl-tetra-decanoyl-ACP + Coenzyme A ⇌ acyl carrier protein + fa3coa,Iso-C15:0 CoA Isopentadecanoyl-CoA  (cytosol)
   Genes: BD92_RS16825
   MetaNetX MNXR53362

8. 12-methyl-tridecanoyl-ACP[acyl-carrier-protein] transferase, EC 2.3.1.180
   12-methyl-tridecanoyl-ACP + Coenzyme A ⇌ acyl carrier protein + fa1coa,Iso-C14:0 CoA Isotetradecanoyl-CoA  (cytosol)
   Genes: BD92_RS16825
   MetaNetX MNXR53364

9. 3-methylbutanoyl-CoA[acyl-carrier-protein] transferase, EC 2.3.1.180
   acyl carrier protein + Isovaleryl-CoA ⇌ 3-methylbutanoyl-ACP,isovaleryl-ACP + Coenzyme A  (cytosol)
   Genes: BD92_RS16825
   MetaNetX MNXR53358

10. hexadecanoyl-ACP[acyl-carrier-protein] transferase, EC 2.3.1.180
   Coenzyme A + Palmitoyl-ACP (n-C16:0ACP) ⇌ acyl carrier protein + Palmitoyl-CoA (n-C16:0CoA)  (cytosol)
   Genes: BD92_RS16825
   MetaNetX MNXR78083

11. stearyl-ACP[acyl-carrier-protein] transferase, EC 2.3.1.180
   Coenzyme A + Octadecanoyl-ACP (n-C18:0ACP) ⇌ acyl carrier protein + Stearoyl-CoA (n-C18:0CoA)  (cytosol)
   Genes: BD92_RS16825
   MetaNetX MNXR53368

12. tetradecanoyl-ACP[acyl-carrier-protein] transferase, EC 2.3.1.180
   Coenzyme A + Myristoyl-ACP (n-C14:0ACP) ⇌ acyl carrier protein + Tetradecanoyl-CoA (n-C14:0CoA)  (cytosol)
   Genes: BD92_RS16825
   MetaNetX MNXR53366

13. myristoyl-1-acylglycerol-3-phosphate O-acyltransferase, EC 2.3.1.51
   1-tetradecanoyl-sn-glycerol 3-phosphate + Tetradecanoyl-CoA (n-C14:0CoA) → Coenzyme A + 1,2-ditetradecanoyl-sn-glycerol 3-phosphate  (cytosol)
   Genes: BD92_RS07260
   MetaNetX MNXR94333

14. CDP-diacylglycerol synthetase (n-C14:0), EC 2.7.7.41
   CTP + proton + 1,2-ditetradecanoyl-sn-glycerol 3-phosphate → CDP-1,2-ditetradecanoylglycerol + Diphosphate  (cytosol)
   Genes: BD92_RS21620 or BD92_RS15270
   MetaNetX MNXR82152

15. CDP-Diacylglycerol pyrophostatase (n-C14:0), EC 3.6.1.26
   CDP-1,2-ditetradecanoylglycerol + Water → CMP + 2 proton + 1,2-ditetradecanoyl-sn-glycerol 3-phosphate  (cytosol)
   Genes: BD92_RS02640
   MetaNetX MNXR81884

16. Phosphatidylglycerol synthase (n-C14:0), EC 2.7.8.5
   CDP-1,2-ditetradecanoylglycerol + Glycerol 3-phosphate → CMP + proton + Phosphatidylglycerophosphate (ditetradecanoyl, n-C14:0)  (cytosol)
   Genes: BD92_RS12945 or BD92_RS15275
   MetaNetX MNXR69693

17. phosphatidylglycerol phosphate phosphatase (n-C14:0), EC 3.1.3.27
   Water + Phosphatidylglycerophosphate (ditetradecanoyl, n-C14:0) → Phosphatidylglycerol (ditetradecanoyl, n-C14:0) + hydrogenphosphate  (cytosol)
   Genes: BD92_RS20415 or BD92_RS15755
   MetaNetX MNXR94243

18. myristoyl-cardiolipin synthase, EC 2.7.8.-
   2 Phosphatidylglycerol (ditetradecanoyl, n-C14:0) ⇌ cardiolipin (tetratetradecanoyl, n-C14:0) + Glycerol  (cytosol)
   Genes: BD92_RS18620 or BD92_RS15905
   MetaNetX MNXR94338

19. palmitoyl-cardiolipin synthase, EC 2.7.8.-
   2 Phosphatidylglycerol (dihexadecanoyl, n-C16:0) ⇌ cardiolipin (tetrahexadecanoyl, n-C16:0) + Glycerol  (cytosol)
   Genes: BD92_RS18620 or BD92_RS15905
   MetaNetX MNXR80553

20. stearoyl-cardiolipin synthase, EC 2.7.8.-
   2 Phosphatidylglycerol (dioctadecanoyl, n-C18:0) ⇌ cardiolipin (tetraoctadecanoyl, n-C18:0) + Glycerol  (cytosol)
   Genes: BD92_RS18620 or BD92_RS15905
   MetaNetX MNXR80555

21. anteisopentadecanoyl-cardiolipin synthase, EC 2.7.8.-
   2 Phosphatidylglycerol (12-methyl-tetradecanoyl, anteiso-C15) ⇌ cardiolipin (12-methyl-tetradecanoyl, anteiso-C15) + Glycerol  (cytosol)
   Genes: BD92_RS15905 or BD92_RS18620
   MetaNetX MNXR80560

22. anteisoheptadecanoyl-cardiolipin synthase, EC 2.7.8.-
   2 Phosphatidylglycerol (14-methyl-hexadecanoyl, anteiso-C17) ⇌ cardiolipin (14-methyl-hexadecanoyl, anteiso-C17) + Glycerol  (cytosol)
   Genes: BD92_RS18620 or BD92_RS15905
   MetaNetX MNXR80557

23. isotetradecanoyl-cardiolipin synthase, EC 2.7.8.-
   2 Phosphatidylglycerol (12-methyltridecanoyl, iso-C14) ⇌ cardiolipin (12-methyl-tridecanoyl, iso-C14) + Glycerol  (cytosol)
   Genes: BD92_RS18620 or BD92_RS15905
   MetaNetX MNXR80558

24. isopentadecanoyl-cardiolipin synthase, EC 2.7.8.-
   2 Phosphatidylglycerol (13-methyltetradecanoyl, iso-C15) ⇌ cardiolipin (13-methyl-tetradecanoyl, iso-C15) + Glycerol  (cytosol)
   Genes: BD92_RS18620 or BD92_RS15905
   MetaNetX MNXR80559

25. isohexadecanoyl-cardiolipin synthase, EC 2.7.8.-
   2 Phosphatidylglycerol (14-methylpentadecanoyl, iso-C16) ⇌ cardiolipin (14-methyl-pentadecanoyl, iso-C16) + Glycerol  (cytosol)
   Genes: BD92_RS15905 or BD92_RS18620
   MetaNetX MNXR80561

26. isoheptadecanoyl-cardiolipin synthase, EC 2.7.8.-
   2 Phosphatidylglycerol (15-methyl-hexadecanoyl, iso-C17) ⇌ cardiolipin (15-methyl-hexadecanoyl, iso-C17) + Glycerol  (cytosol)
   Genes: BD92_RS15905 or BD92_RS18620
   MetaNetX MNXR80556

27. Glycerol dehydrogenase, EC 1.1.1.6
   Glycerol + Nicotinamide adenine dinucleotide → glycerone + proton + Nicotinamide adenine dinucleotide - reduced  (cytosol)
   Genes: BD92_RS02505 or BD92_RS19650
   MetaNetX MNXR69172

28. Glycerol Kinase, EC 2.7.1.30
   ATP + Glycerol → ADP + Glycerol 3-phosphate + proton  (cytosol)
   Genes: BD92_RS02605
   Rhea 21647; KEGG R00847; MetaNetX MNXR100348

29. glycerol-3-phosphate acyltransferase (C12:0), EC 2.3.1.15
   Dodecanoyl-ACP (n-C12:0ACP) + Glycerol 3-phosphate → 1-acyl-sn-glycerol 3-phosphate(2-) + acyl carrier protein  (cytosol)
   Genes: BD92_RS02065 or (BD92_RS16835 and BD92_RS07075)
   MetaNetX MNXR55513

30. 1-tetradecanoyl-sn-glycerol 3-phosphate O-acyltransferase (n-C12:0), EC 2.3.1.51
   1-acyl-sn-glycerol 3-phosphate(2-) + Dodecanoyl-ACP (n-C12:0ACP) → acyl carrier protein + 1,2-didodecanoyl-sn-glycerol 3-phosphate  (cytosol)
   Genes: BD92_RS07260
   MetaNetX MNXR68311

31. CDP-diacylglycerol synthetase (n-C12:0), EC 2.7.7.41
   CTP + proton + 1,2-didodecanoyl-sn-glycerol 3-phosphate → CDP-1,2-didodecanoylglycerol + Diphosphate  (cytosol)
   Genes: BD92_RS15270 or BD92_RS21620
   MetaNetX MNXR68647

32. CDP-Diacylglycerol pyrophostatase (n-C12:0), EC 3.6.1.26
   CDP-1,2-didodecanoylglycerol + Water → CMP + 2 proton + 1,2-didodecanoyl-sn-glycerol 3-phosphate  (cytosol)
   Genes: BD92_RS02640
   MetaNetX MNXR68488

33. Phosphatidylglycerol synthase (n-C12:0), EC 2.7.8.5
   CDP-1,2-didodecanoylglycerol + Glycerol 3-phosphate → CMP + proton + Phosphatidylglycerophosphate (didodecanoyl, n-C12:0)  (cytosol)
   Genes: BD92_RS15275 or BD92_RS12945
   MetaNetX MNXR69692

34. phosphatidylglycerol phosphate phosphatase (n-C14:0), EC 3.1.3.27
   Water + Phosphatidylglycerophosphate (didodecanoyl, n-C12:0) → Phosphatidylglycerol (didodecanoyl, n-C12:0) + hydrogenphosphate  (cytosol)
   Genes: BD92_RS20415 or BD92_RS15755
   MetaNetX MNXR69680

35. Phosphatidylserine syntase (n-C12:0), EC 2.7.8.8
   CDP-1,2-didodecanoylglycerol + L-serine → CMP + proton + phosphatidylserine (didodecanoyl, n-C12:0)  (cytosol)
   Genes: BD92_RS09490
   MetaNetX MNXR69812

36. Phosphatidylserine decarboxylase (n-C12:0), EC 4.1.1.65
   proton + phosphatidylserine (didodecanoyl, n-C12:0) → Carbon dioxide + phosphatidylethanolamine (didodecanoyl, n-C12:0)  (cytosol)
   Genes: BD92_RS07715
   MetaNetX MNXR84034

37. Lysophospholipase L1 (2-acylglycerophosphotidate, n-C12:0), EC 3.1.1.5
   1-acyl-sn-glycerol 3-phosphate(2-) + Water → laurate + Glycerol 3-phosphate + proton  (cytosol)
   Genes: BD92_RS03165
   MetaNetX MNXR3269

38. glycerol-3-phosphate acyltransferase (C14:0), EC 2.3.1.15
   Glycerol 3-phosphate + Myristoyl-ACP (n-C14:0ACP) → 1-tetradecanoyl-sn-glycerol 3-phosphate + acyl carrier protein  (cytosol)
   Genes: BD92_RS02065 or (BD92_RS16835 and BD92_RS07075)
   MetaNetX MNXR69065

39. 1-tetradecanoyl-sn-glycerol 3-phosphate O-acyltransferase (n-C14:0), EC 2.3.1.51
   1-tetradecanoyl-sn-glycerol 3-phosphate + Myristoyl-ACP (n-C14:0ACP) → acyl carrier protein + 1,2-ditetradecanoyl-sn-glycerol 3-phosphate  (cytosol)
   Genes: BD92_RS07260
   MetaNetX MNXR81582

40. Lysophospholipase L1 (2-acylglycerophosphotidate, n-C14:0), EC 3.1.1.5
   1-tetradecanoyl-sn-glycerol 3-phosphate + Water → Glycerol 3-phosphate + proton + tetradecanoate (n-C14:0)  (cytosol)
   Genes: BD92_RS03165
   MetaNetX MNXR3270

41. glycerol-3-phosphate acyltransferase (C14:1), EC 2.3.1.15
   Glycerol 3-phosphate + cis-tetradec-7-enoyl-[acyl-carrier protein] (n-C14:1) → 1-tetradec-7-enoyl-sn-glycerol 3-phosphate + acyl carrier protein  (cytosol)
   Genes: BD92_RS02065 or (BD92_RS07075 and BD92_RS16835)
   MetaNetX MNXR69066

42. 1-tetradec-7-enoyl-sn-glycerol 3-phosphate O-acyltransferase (n-C14:1), EC 2.3.1.51
   1-tetradec-7-enoyl-sn-glycerol 3-phosphate + cis-tetradec-7-enoyl-[acyl-carrier protein] (n-C14:1) → acyl carrier protein + 1,2-ditetradec-7-enoyl-sn-glycerol 3-phosphate  (cytosol)
   Genes: BD92_RS07260
   MetaNetX MNXR68313

43. CDP-diacylglycerol synthetase (n-C14:1), EC 2.7.7.41
   CTP + proton + 1,2-ditetradec-7-enoyl-sn-glycerol 3-phosphate → CDP-1,2-ditetradec-7-enoylglycerol + Diphosphate  (cytosol)
   Genes: BD92_RS15270 or BD92_RS21620
   MetaNetX MNXR68649

44. CDP-Diacylglycerol pyrophostatase (n-C14:1), EC 3.6.1.26
   CDP-1,2-ditetradec-7-enoylglycerol + Water → CMP + 2 proton + 1,2-ditetradec-7-enoyl-sn-glycerol 3-phosphate  (cytosol)
   Genes: BD92_RS02640
   MetaNetX MNXR68490

45. Phosphatidylglycerol synthase (n-C14:1), EC 2.7.8.5
   CDP-1,2-ditetradec-7-enoylglycerol + Glycerol 3-phosphate → CMP + proton + Phosphatidylglycerophosphate (ditetradec-7-enoyl, n-C14:1)  (cytosol)
   Genes: BD92_RS12945 or BD92_RS15275
   MetaNetX MNXR69694

46. phosphatidylglycerol phosphate phosphatase (n-C14:1), EC 3.1.3.27
   Water + Phosphatidylglycerophosphate (ditetradec-7-enoyl, n-C14:1) → Phosphatidylglycerol (ditetradec-7-enoyl, n-C14:1) + hydrogenphosphate  (cytosol)
   Genes: BD92_RS20415 or BD92_RS15755
   MetaNetX MNXR94244

47. Phosphatidylserine syntase (n-C14:1), EC 2.7.8.8
   CDP-1,2-ditetradec-7-enoylglycerol + L-serine → CMP + proton + phosphatidylserine (ditetradec-7-enoyl, n-C14:1)  (cytosol)
   Genes: BD92_RS09490
   MetaNetX MNXR69814

48. Phosphatidylserine decarboxylase (n-C14:1), EC 4.1.1.65
   proton + phosphatidylserine (ditetradec-7-enoyl, n-C14:1) → Carbon dioxide + phosphatidylethanolamine (ditetradec-7-enoyl, n-C14:1)  (cytosol)
   Genes: BD92_RS07715
   MetaNetX MNXR94266

49. Lysophospholipase L1 (2-acylglycerophosphotidate, n-C14:1), EC 3.1.1.5
   1-tetradec-7-enoyl-sn-glycerol 3-phosphate + Water → Glycerol 3-phosphate + proton + tetradecenoate (n-C14:1)  (cytosol)
   Genes: BD92_RS03165
   MetaNetX MNXR69333

50. glycerol-3-phosphate acyltransferase (C16:0), EC 2.3.1.15
   Glycerol 3-phosphate + Palmitoyl-ACP (n-C16:0ACP) → 1-hexadecanoyl-sn-glycerol 3-phosphate + acyl carrier protein  (cytosol)
   Genes: BD92_RS02065 or (BD92_RS07075 and BD92_RS16835)
   MetaNetX MNXR69067

51. palmitoyl-1-acylglycerol-3-phosphate O-acyltransferase, EC 2.3.1.51
   1-hexadecanoyl-sn-glycerol 3-phosphate + Palmitoyl-CoA (n-C16:0CoA) → Coenzyme A + 1,2-dihexadecanoyl-sn-glycerol 3-phosphate  (cytosol)
   Genes: BD92_RS07260
   MetaNetX MNXR94332

52. CDP-diacylglycerol synthetase (n-C16:0), EC 2.7.7.41
   CTP + proton + 1,2-dihexadecanoyl-sn-glycerol 3-phosphate → CDP-1,2-dihexadecanoylglycerol + Diphosphate  (cytosol)
   Genes: BD92_RS15270 or BD92_RS21620
   MetaNetX MNXR82153

53. CDP-Diacylglycerol pyrophostatase (n-C16:0), EC 3.6.1.26
   CDP-1,2-dihexadecanoylglycerol + Water → CMP + 2 proton + 1,2-dihexadecanoyl-sn-glycerol 3-phosphate  (cytosol)
   Genes: BD92_RS02640
   MetaNetX MNXR81885

54. Phosphatidylglycerol synthase (n-C16:0), EC 2.7.8.5
   CDP-1,2-dihexadecanoylglycerol + Glycerol 3-phosphate → CMP + proton + Phosphatidylglycerophosphate (dihexadecanoyl, n-C16:0)  (cytosol)
   Genes: BD92_RS15275 or BD92_RS12945
   MetaNetX MNXR69695

55. phosphatidylglycerol phosphate phosphatase (n-C16:0), EC 3.1.3.27
   Water + Phosphatidylglycerophosphate (dihexadecanoyl, n-C16:0) → Phosphatidylglycerol (dihexadecanoyl, n-C16:0) + hydrogenphosphate  (cytosol)
   Genes: BD92_RS20415 or BD92_RS15755
   MetaNetX MNXR69683

56. Phosphatidylserine syntase (n-C16:0), EC 2.7.8.8
   CDP-1,2-dihexadecanoylglycerol + L-serine → CMP + proton + phosphatidylserine (dihexadecanoyl, n-C16:0)  (cytosol)
   Genes: BD92_RS09490
   MetaNetX MNXR69815

57. Phosphatidylserine decarboxylase (n-C16:0), EC 4.1.1.65
   proton + phosphatidylserine (dihexadecanoyl, n-C16:0) → Carbon dioxide + phosphatidylethanolamine (dihexadecanoyl, n-C16:0)  (cytosol)
   Genes: BD92_RS07715
   MetaNetX MNXR69804

58. 1-hexadecanoyl-sn-glycerol 3-phosphate O-acyltransferase (n-C16:0), EC 2.3.1.51
   1-hexadecanoyl-sn-glycerol 3-phosphate + Palmitoyl-ACP (n-C16:0ACP) → acyl carrier protein + 1,2-dihexadecanoyl-sn-glycerol 3-phosphate  (cytosol)
   Genes: BD92_RS07260
   MetaNetX MNXR81583

59. Lysophospholipase L1 (2-acylglycerophosphotidate, n-C16:0), EC 3.1.1.5
   1-hexadecanoyl-sn-glycerol 3-phosphate + Water → Glycerol 3-phosphate + proton + Hexadecanoate (n-C16:0)  (cytosol)
   Genes: BD92_RS03165
   MetaNetX MNXR69334

60. glycerol-3-phosphate acyltransferase (C16:1), EC 2.3.1.15
   Glycerol 3-phosphate + cis-hexadec-9-enoyl-[acyl-carrier protein] (n-C16:1) → 1-hexadec-9-enoyl-sn-glycerol 3-phosphate + acyl carrier protein  (cytosol)
   Genes: BD92_RS02065 or (BD92_RS16835 and BD92_RS07075)
   MetaNetX MNXR82925

61. 1-hexadec-7-enoyl-sn-glycerol 3-phosphate O-acyltransferase (n-C16:1), EC 2.3.1.51
   1-hexadec-9-enoyl-sn-glycerol 3-phosphate + cis-hexadec-9-enoyl-[acyl-carrier protein] (n-C16:1) → acyl carrier protein + 1,2-dihexadec-9-enoyl-sn-glycerol 3-phosphate  (cytosol)
   Genes: BD92_RS07260
   MetaNetX MNXR81585

62. CDP-diacylglycerol synthetase (n-C16:1), EC 2.7.7.41
   CTP + proton + 1,2-dihexadec-9-enoyl-sn-glycerol 3-phosphate → CDP-1,2-dihexadec-9-enoylglycerol + Diphosphate  (cytosol)
   Genes: BD92_RS15270 or BD92_RS21620
   MetaNetX MNXR68652

63. CDP-Diacylglycerol pyrophostatase (n-C16:1), EC 3.6.1.26
   CDP-1,2-dihexadec-9-enoylglycerol + Water → CMP + 2 proton + 1,2-dihexadec-9-enoyl-sn-glycerol 3-phosphate  (cytosol)
   Genes: BD92_RS02640
   MetaNetX MNXR68493

64. Phosphatidylglycerol synthase (n-C16:1), EC 2.7.8.5
   CDP-1,2-dihexadec-9-enoylglycerol + Glycerol 3-phosphate → CMP + proton + Phosphatidylglycerophosphate (dihexadec-9-enoyl, n-C16:1)  (cytosol)
   Genes: BD92_RS12945 or BD92_RS15275
   MetaNetX MNXR69697

65. phosphatidylglycerol phosphate phosphatase (n-C16:1), EC 3.1.3.27
   Water + Phosphatidylglycerophosphate (dihexadec-9-enoyl, n-C16:1) → Phosphatidylglycerol (dihexadec-9-enoyl, n-C16:1) + hydrogenphosphate  (cytosol)
   Genes: BD92_RS20415 or BD92_RS15755
   MetaNetX MNXR69685

66. Phosphatidylserine syntase (n-C16:1), EC 2.7.8.8
   CDP-1,2-dihexadec-9-enoylglycerol + L-serine → CMP + proton + phosphatidylserine (dihexadec-9-enoyl, n-C16:1)  (cytosol)
   Genes: BD92_RS09490
   MetaNetX MNXR69816

67. Phosphatidylserine decarboxylase (n-C16:1), EC 4.1.1.65
   proton + phosphatidylserine (dihexadec-9-enoyl, n-C16:1) → Carbon dioxide + phosphatidylethanolamine (dihexadec-9enoyl, n-C16:1)  (cytosol)
   Genes: BD92_RS07715
   MetaNetX MNXR84036

68. Lysophospholipase L1 (2-acylglycerophosphotidate, n-C16:1), EC 3.1.1.5
   1-hexadec-9-enoyl-sn-glycerol 3-phosphate + Water → Glycerol 3-phosphate + proton + Hexadecenoate (n-C16:1)  (cytosol)
   Genes: BD92_RS03165
   MetaNetX MNXR80380

69. glycerol-3-phosphate acyltransferase (C18:0), EC 2.3.1.15
   Glycerol 3-phosphate + Octadecanoyl-ACP (n-C18:0ACP) → 1-octadecanoyl-sn-glycerol 3-phosphate + acyl carrier protein  (cytosol)
   Genes: BD92_RS02065 or (BD92_RS07075 and BD92_RS16835)
   MetaNetX MNXR82926

70. stearoyl-1-acylglycerol-3-phosphate O-acyltransferase, EC 2.3.1.51
   1-octadecanoyl-sn-glycerol 3-phosphate + Stearoyl-CoA (n-C18:0CoA) → Coenzyme A + 1,2-dioctadecanoyl-sn-glycerol 3-phosphate  (cytosol)
   Genes: BD92_RS07260
   MetaNetX MNXR94334

71. CDP-diacylglycerol synthetase (n-C18:0), EC 2.7.7.41
   CTP + proton + 1,2-dioctadecanoyl-sn-glycerol 3-phosphate → CDP-1,2-dioctadecanoylglycerol + Diphosphate  (cytosol)
   Genes: BD92_RS15270 or BD92_RS21620
   MetaNetX MNXR82154

72. CDP-Diacylglycerol pyrophostatase (n-C18:0), EC 3.6.1.26
   CDP-1,2-dioctadecanoylglycerol + Water → CMP + 2 proton + 1,2-dioctadecanoyl-sn-glycerol 3-phosphate  (cytosol)
   Genes: BD92_RS02640
   MetaNetX MNXR81886

73. Phosphatidylglycerol synthase (n-C18:0), EC 2.7.8.5
   CDP-1,2-dioctadecanoylglycerol + Glycerol 3-phosphate → CMP + proton + Phosphatidylglycerophosphate (dioctadecanoyl, n-C18:0)  (cytosol)
   Genes: BD92_RS15275 or BD92_RS12945
   MetaNetX MNXR69698

74. phosphatidylglycerol phosphate phosphatase (n-C18:0), EC 3.1.3.27
   Water + Phosphatidylglycerophosphate (dioctadecanoyl, n-C18:0) → Phosphatidylglycerol (dioctadecanoyl, n-C18:0) + hydrogenphosphate  (cytosol)
   Genes: BD92_RS20415 or BD92_RS15755
   MetaNetX MNXR69686

75. Phosphatidylserine syntase (n-C18:0), EC 2.7.8.8
   CDP-1,2-dioctadecanoylglycerol + L-serine → CMP + proton + phosphatidylserine (dioctadecanoyl, n-C18:0)  (cytosol)
   Genes: BD92_RS09490
   MetaNetX MNXR69817

76. Phosphatidylserine decarboxylase (n-C18:0), EC 4.1.1.65
   proton + phosphatidylserine (dioctadecanoyl, n-C18:0) → Carbon dioxide + phosphatidylethanolamine (dioctadecanoyl, n-C18:0)  (cytosol)
   Genes: BD92_RS07715
   MetaNetX MNXR69806

77. 1-octadecanoyl-sn-glycerol 3-phosphate O-acyltransferase (n-C18:0), EC 2.3.1.51
   1-octadecanoyl-sn-glycerol 3-phosphate + Octadecanoyl-ACP (n-C18:0ACP) → acyl carrier protein + 1,2-dioctadecanoyl-sn-glycerol 3-phosphate  (cytosol)
   Genes: BD92_RS07260
   MetaNetX MNXR81586

78. Lysophospholipase L1 (2-acylglycerophosphotidate, n-C18:0), EC 3.1.1.5
   1-octadecanoyl-sn-glycerol 3-phosphate + Water → Glycerol 3-phosphate + proton + octadecanoate (n-C18:0)  (cytosol)
   Genes: BD92_RS03165
   MetaNetX MNXR69336

79. glycerol-3-phosphate acyltransferase (C18:1), EC 2.3.1.15
   Glycerol 3-phosphate + cis-octadec-11-enoyl-[acyl-carrier protein] (n-C18:1) → 1-octadec-11-enoyl-sn-glycerol 3-phosphate + acyl carrier protein  (cytosol)
   Genes: BD92_RS02065 or (BD92_RS07075 and BD92_RS16835)
   MetaNetX MNXR82928

80. 1-octadec-7-enoyl-sn-glycerol 3-phosphate O-acyltransferase (n-C18:1), EC 2.3.1.51
   1-octadec-11-enoyl-sn-glycerol 3-phosphate + cis-octadec-11-enoyl-[acyl-carrier protein] (n-C18:1) → acyl carrier protein + 1,2-dioctadec-11-enoyl-sn-glycerol 3-phosphate  (cytosol)
   Genes: BD92_RS07260
   MetaNetX MNXR81588

81. CDP-diacylglycerol synthetase (n-C18:1), EC 2.7.7.41
   CTP + proton + 1,2-dioctadec-11-enoyl-sn-glycerol 3-phosphate → CDP-1,2-dioctadec-11-enoylglycerol + Diphosphate  (cytosol)
   Genes: BD92_RS21620 or BD92_RS15270
   MetaNetX MNXR68654

82. CDP-Diacylglycerol pyrophostatase (n-C18:1), EC 3.6.1.26
   CDP-1,2-dioctadec-11-enoylglycerol + Water → CMP + 2 proton + 1,2-dioctadec-11-enoyl-sn-glycerol 3-phosphate  (cytosol)
   Genes: BD92_RS02640
   MetaNetX MNXR68495

83. Phosphatidylglycerol synthase (n-C18:1), EC 2.7.8.5
   CDP-1,2-dioctadec-11-enoylglycerol + Glycerol 3-phosphate → CMP + proton + Phosphatidylglycerophosphate (dioctadec-11-enoyl, n-C18:1)  (cytosol)
   Genes: BD92_RS12945 or BD92_RS15275
   MetaNetX MNXR69699

84. phosphatidylglycerol phosphate phosphatase (n-C18:1), EC 3.1.3.27
   Water + Phosphatidylglycerophosphate (dioctadec-11-enoyl, n-C18:1) → Phosphatidylglycerol (dioctadec-11-enoyl, n-C18:1) + hydrogenphosphate  (cytosol)
   Genes: BD92_RS20415 or BD92_RS15755
   MetaNetX MNXR69687

85. Phosphatidylserine syntase (n-C18:1), EC 2.7.8.8
   CDP-1,2-dioctadec-11-enoylglycerol + L-serine → CMP + proton + phosphatidylserine (dioctadec-11-enoyl, n-C18:1)  (cytosol)
   Genes: BD92_RS09490
   MetaNetX MNXR69818

86. Phosphatidylserine decarboxylase (n-C18:1), EC 4.1.1.65
   proton + phosphatidylserine (dioctadec-11-enoyl, n-C18:1) → Carbon dioxide + phosphatidylethanolamine (dioctadec-11-enoyl, n-C18:1)  (cytosol)
   Genes: BD92_RS07715
   MetaNetX MNXR69807

87. Lysophospholipase L1 (2-acylglycerophosphotidate, n-C18:1), EC 3.1.1.5
   1-octadec-11-enoyl-sn-glycerol 3-phosphate + Water → Glycerol 3-phosphate + proton + octadecenoate (n-C18:1)  (cytosol)
   Genes: BD92_RS03165
   MetaNetX MNXR69337

88. anteisopentadecanoyl-glycerol-3-phosphate O-acyltransferase, EC 2.3.1.15
   fa4coa,Anteiso-C15:0 CoA Anteisopentadecanoyl-CoA + Glycerol 3-phosphate + proton → 1-anteisopentadecanoyl-sn-glycerol 3-phosphate (12-methyl-tetradecanoyl, anteiso-C15) + Coenzyme A  (cytosol)
   Genes: BD92_RS02065 or (BD92_RS16835 and BD92_RS07075)
   MetaNetX MNXR28666

89. anteisopentadecanoyl-1-acylglycerol-3-phosphate O-acyltransferase, EC 2.3.1.51
   1-anteisopentadecanoyl-sn-glycerol 3-phosphate (12-methyl-tetradecanoyl, anteiso-C15) + fa4coa,Anteiso-C15:0 CoA Anteisopentadecanoyl-CoA → Coenzyme A + proton + 1,2-dianteisopentadecanoyl-sn-glycerol 3-phosphate (12-methyl-tetradecanoyl, anteiso-C15)  (cytosol)
   Genes: BD92_RS07260
   MetaNetX MNXR28675

90. anteisopentadecanoyl-phosphatidate cytidylyltransferase, EC 2.7.7.41
   CTP + proton + 1,2-dianteisopentadecanoyl-sn-glycerol 3-phosphate (12-methyl-tetradecanoyl, anteiso-C15) → CDP-1,2-dianteisopentadecanoylglycerol (12-methyl-tetradecanoyl, anteiso-C15) + Diphosphate  (cytosol)
   Genes: BD92_RS21620 or BD92_RS15270
   MetaNetX MNXR80505

91. anteisopentadecanoyl-CDPdiacylglycerolsn-glycerol-3-phosphate 3-phosphatidyltransferase, EC 2.7.8.5
   CDP-1,2-dianteisopentadecanoylglycerol (12-methyl-tetradecanoyl, anteiso-C15) + Glycerol 3-phosphate → CMP + proton + Phosphatidylglycerophosphate (12-methyl-tetradecanoyl, anteiso-C15)  (cytosol)
   Genes: BD92_RS15275 or BD92_RS12945
   MetaNetX MNXR28720

92. anteisopentadecanoyl-Phosphatidylglycerophosphate phosphohydrolase, EC 3.1.3.27
   Water + Phosphatidylglycerophosphate (12-methyl-tetradecanoyl, anteiso-C15) → Phosphatidylglycerol (12-methyl-tetradecanoyl, anteiso-C15) + hydrogenphosphate  (cytosol)
   Genes: BD92_RS20415 or BD92_RS15755
   MetaNetX MNXR28726

93. anteisopentadecanoyl-CDPdiacylglycerol-serine O-phosphatidyltransferase, EC 2.7.8.8
   CDP-1,2-dianteisopentadecanoylglycerol (12-methyl-tetradecanoyl, anteiso-C15) + L-serine → CMP + proton + Phosphatidylserine (12-methyl-tetradecanoyl, anteiso-C15)  (cytosol)
   Genes: BD92_RS09490
   MetaNetX MNXR28687

94. anteisopentadecanoyl-phosphatidylserine decarboxylase, EC 4.1.1.65
   proton + Phosphatidylserine (12-methyl-tetradecanoyl, anteiso-C15) → Carbon dioxide + Phosphatidylethanolamine (12-methyl-tetradecanoyl, anteiso-C15)  (cytosol)
   Genes: BD92_RS07715
   MetaNetX MNXR28693

95. anteisoheptadecanoyl-glycerol-3-phosphate O-acyltransferase, EC 2.3.1.15
   fa12coa,Anteiso-C17:0 CoA Anteisoheptadecanoyl-CoA + Glycerol 3-phosphate → 1-anteisoheptadecanoyl-sn-glycerol 3-phosphate (14-methyl-hexadecanoyl, anteiso-C17) + Coenzyme A  (cytosol)
   Genes: BD92_RS02065 or (BD92_RS16835 and BD92_RS07075)
   MetaNetX MNXR28663

96. anteisoheptadecanoyl-1-acylglycerol-3-phosphate O-acyltransferase, EC 2.3.1.51
   1-anteisoheptadecanoyl-sn-glycerol 3-phosphate (14-methyl-hexadecanoyl, anteiso-C17) + fa12coa,Anteiso-C17:0 CoA Anteisoheptadecanoyl-CoA → Coenzyme A + 1,2-dianteisoheptadecanoyl-sn-glycerol 3-phosphate (14-methyl-hexadecanoyl, anteiso-C17)  (cytosol)
   Genes: BD92_RS07260
   MetaNetX MNXR28671

97. anteisoheptadecanoyl-phosphatidate cytidylyltransferase, EC 2.7.7.41
   CTP + proton + 1,2-dianteisoheptadecanoyl-sn-glycerol 3-phosphate (14-methyl-hexadecanoyl, anteiso-C17) → CDP-1,2-dianteisoheptadecanoylglycerol (14-methyl-hexadecanoyl, anteiso-C17) + Diphosphate  (cytosol)
   Genes: BD92_RS21620 or BD92_RS15270
   MetaNetX MNXR80502

98. anteisoheptadecanoyl-CDPdiacylglycerolsn-glycerol-3-phosphate 3-phosphatidyltransferase, EC 2.7.8.5
   CDP-1,2-dianteisoheptadecanoylglycerol (14-methyl-hexadecanoyl, anteiso-C17) + Glycerol 3-phosphate → CMP + proton + Phosphatidylglycerophosphate (14-methyl-hexadecanoyl, anteiso-C17)  (cytosol)
   Genes: BD92_RS12945 or BD92_RS15275
   MetaNetX MNXR28717

Subsystem: Glycerophospholipid metabolism